AGORA 1.03 Streptococcus pneumoniae G54: Pyruvate metabolism
Organism: Streptococcus pneumoniae G54
17 reactions and 21 genes.

1. acetate kinase, EC 2.7.2.1, 2.7.2.15
   acetate + ATP <-> Acetyl phosphate + ADP  (cytosol)
   Genes: g.1878.peg.1428

2. phosphotransacetylase, EC 2.3.1.8
   Acetyl-CoA + phosphate <-> Acetyl phosphate + CoA  (cytosol)
   Genes: g.1878.peg.254

3. alcohol dehydrogenase (glycerol), EC 1.1.1.21, 1.1.1.72
   D-Glyceraldehyde + H+ + NADH <-> Glycerol + NAD+  (cytosol)
   Genes: g.1878.peg.597 or g.1878.peg.421 or g.1878.peg.1093 or g.1878.peg.1371

4. Lactaldehyde Dehydrogenase, EC 1.2.1.22
   H2O + (S)-lactaldehyde + NAD+ -> 2 H+ + (S)-lactate + NADH  (cytosol)
   Genes: g.1878.peg.1831

5. S lactate acetaldehyde lyase formate forming, irreversible
   (S)-lactate -> acetaldehyde + Formate  (cytosol)
   Genes: g.1878.peg.2194

6. acetaldehyde dehydrogenase (acetylating), EC 1.2.1.10
   acetaldehyde + CoA + NAD+ <-> Acetyl-CoA + H+ + NADH  (cytosol)
   Genes: g.1878.peg.1371

7. Acetyl-CoA:carbon-dioxide ligase (ADP-forming)
   Acetyl-CoA + Carboxybiotin-carboxyl-carrier protein -> Holocarboxylase (biotin covalent bound to Lys residue of apoC) + Malonyl-CoA  (cytosol)
   Genes: g.1878.peg.1704 and g.1878.peg.1541

8. L-Lactate dehydrogenase (ubiquinone), EC 1.1.2.3
   (S)-lactate + Ubiquinone-8 -> pyruvate + Ubiquinol-8  (cytosol)
   Genes: g.1878.peg.464

9. L-Lactate dehydrogenase, reversible
   2 Ferricytochrome c + (S)-lactate <-> 2 Ferrocytochrome C + 2 H+ + pyruvate  (cytosol)
   Genes: g.1878.peg.464

10. pyruvate formate lyase, EC 2.3.1.54
   CoA + pyruvate -> Acetyl-CoA + Formate  (cytosol)
   Genes: (g.1878.peg.1773 or g.1878.peg.1727) or (g.1878.peg.1990 or g.1878.peg.1288)

11. pyruvate oxidase
   H+ + O2 + phosphate + pyruvate -> Acetyl phosphate + CO2 + Hydrogen peroxide  (cytosol)
   Genes: g.1878.peg.1793

12. L-Lactate dehydrogenase (menaquinone), EC 1.1.2.3
   (S)-lactate + Menaquinone 8 -> Menaquinol 8 + pyruvate  (cytosol)
   Genes: g.1878.peg.464

13. phosphoenolpyruvate carboxylase, reversible
   H+ + Oxaloacetate + phosphate <-> CO2 + H2O + Phosphoenolpyruvate  (cytosol)
   Genes: g.1878.peg.335

14. Dihydroxyacetone phosphotransferase, EC 2.7.1.121
   glycerone + Phosphoenolpyruvate -> Dihydroxyacetone phosphate + pyruvate  (cytosol)
   Genes: g.1878.peg.137 or g.1878.peg.137

15. Pyrophosphate:acetate phosphotransferase
   acetate + Diphosphate -> Acetyl phosphate + phosphate  (cytosol)
   Genes: g.1878.peg.1551

16. Hydroxyacylglutathione Hydrolase, EC 3.1.2.6
   H2O + (R)-S-lactoylglutathionate(1-) -> Reduced glutathione + H+ + (R)-lactate  (cytosol)
   Genes: g.1878.peg.571

17. Lactoylglutathione Lyase, EC 4.4.1.5
   Reduced glutathione + methylglyoxal -> (R)-S-lactoylglutathionate(1-)  (cytosol)
   Genes: g.1878.peg.2188

Genes: g.1878.peg.1371, g.1878.peg.1704, g.1878.peg.1541, g.1878.peg.1428, g.1878.peg.597, g.1878.peg.421, g.1878.peg.1093, g.1878.peg.137, g.1878.peg.571, g.1878.peg.2194, g.1878.peg.1831, g.1878.peg.2188, g.1878.peg.464, g.1878.peg.1773, g.1878.peg.1727, g.1878.peg.1990, g.1878.peg.1288, g.1878.peg.335, g.1878.peg.1551, g.1878.peg.254, g.1878.peg.1793